bin25_SPAdes_re-assembly_contigs.fa_assembly.RAST.mdl (vicru93/Community-scale-metabolic-modelling-in-AD): Pyrimidine metabolism
Organism: an organism or community that the file does not name
49 reactions and 39 genes.
The model file names no subsystems; reactions are grouped by the subsystem or pathway that their identifiers have in BiGG, VMH, KEGG or MetaCyc, so a group may be only a fragment of its pathway.

- ATP + CMP + H+ <=> ADP + CDP in the cytosol. ATP:CMP phosphotransferase (EC 2.7.4.14, 2.7.4.25), encoded by bin25_SPAdes_re-assembly_contigs.fa_assembly.RAST.CDS.1102 and bin25_SPAdes_re-assembly_contigs.fa_assembly.RAST.CDS.1102_mRNA.
- ATP + CDP <=> ADP + CTP in the cytosol. ATP:CDP phosphotransferase (EC 2.7.4.6), encoded by bin25_SPAdes_re-assembly_contigs.fa_assembly.RAST.CDS.2634 and bin25_SPAdes_re-assembly_contigs.fa_assembly.RAST.CDS.2634_mRNA.
- H2O + CTP + H+ => NH3 + UTP in the cytosol. CTP aminohydrolase (EC 3.5.4.13), encoded by bin25_SPAdes_re-assembly_contigs.fa_assembly.RAST.CDS.1931 and bin25_SPAdes_re-assembly_contigs.fa_assembly.RAST.CDS.1931_mRNA.
- H2O + UTP => PPi + 2 H+ + UMP in the cytosol. Uridine triphosphate pyrophosphohydrolase (EC 3.6.1.19, 3.6.1.8), encoded by bin25_SPAdes_re-assembly_contigs.fa_assembly.RAST.CDS.1155_mRNA and bin25_SPAdes_re-assembly_contigs.fa_assembly.RAST.CDS.1155.
- dATP + Uridine <=> H+ + UMP + dADP in the cytosol. dATP:uridine 5'-phosphotransferase (EC 2.7.1.48), encoded by bin25_SPAdes_re-assembly_contigs.fa_assembly.RAST.CDS.700 and bin25_SPAdes_re-assembly_contigs.fa_assembly.RAST.CDS.700_mRNA.
- H2O + UMP => Phosphate + Uridine in the cytosol. Uridine 5'-monophosphate phosphohydrolase (EC 3.1.3.5), encoded by (bin25_SPAdes_re-assembly_contigs.fa_assembly.RAST.CDS.2677_mRNA and bin25_SPAdes_re-assembly_contigs.fa_assembly.RAST.CDS.2054_mRNA and bin25_SPAdes_re-assembly_contigs.fa_assembly.RAST.CDS.85 and bin25_SPAdes_re-assembly_contigs.fa_assembly.RAST.CDS.85_mRNA and bin25_SPAdes_re-assembly_contigs.fa_assembly.RAST.CDS.2054 and bin25_SPAdes_re-assembly_contigs.fa_assembly.RAST.CDS.259_mRNA and bin25_SPAdes_re-assembly_contigs.fa_assembly.RAST.CDS.259 and bin25_SPAdes_re-assembly_contigs.fa_assembly.RAST.CDS.2677) or (bin25_SPAdes_re-assembly_contigs.fa_assembly.RAST.CDS.231_mRNA and bin25_SPAdes_re-assembly_contigs.fa_assembly.RAST.CDS.231).
- Uridine + TTP => H+ + UMP + dTDP in the cytosol. dTTP:uridine 5'-phosphotransferase (EC 2.7.1.48), encoded by bin25_SPAdes_re-assembly_contigs.fa_assembly.RAST.CDS.700 and bin25_SPAdes_re-assembly_contigs.fa_assembly.RAST.CDS.700_mRNA.
- dGTP + Uridine <=> H+ + UMP + dGDP in the cytosol. dGTP:uridine 5'-phosphotransferase (EC 2.7.1.48), encoded by bin25_SPAdes_re-assembly_contigs.fa_assembly.RAST.CDS.700 and bin25_SPAdes_re-assembly_contigs.fa_assembly.RAST.CDS.700_mRNA.
- Uridine + dCTP <=> H+ + UMP + dCDP in the cytosol. dCTP:uridine 5'-phosphotransferase (EC 2.7.1.48), encoded by bin25_SPAdes_re-assembly_contigs.fa_assembly.RAST.CDS.700 and bin25_SPAdes_re-assembly_contigs.fa_assembly.RAST.CDS.700_mRNA.
- Uridine + dUTP <=> H+ + UMP + dUDP in the cytosol. dUTP:uridine 5'-phosphotransferase (EC 2.7.1.48), encoded by bin25_SPAdes_re-assembly_contigs.fa_assembly.RAST.CDS.700 and bin25_SPAdes_re-assembly_contigs.fa_assembly.RAST.CDS.700_mRNA.
- ATP + H+ + UMP => ADP + UDP in the cytosol. ATP:UMP phosphotransferase (EC 2.7.4.22, 2.7.4.14, 2.7.4.4), no gene assigned.
- dUTP + Cytidine <=> CMP + H+ + dUDP in the cytosol. dUTP:cytidine 5'-phosphotransferase (EC 2.7.1.48), encoded by bin25_SPAdes_re-assembly_contigs.fa_assembly.RAST.CDS.700 and bin25_SPAdes_re-assembly_contigs.fa_assembly.RAST.CDS.700_mRNA.
- ATP + dUDP <=> ADP + dUTP in the cytosol. ATP:dUDP phosphotransferase (EC 2.7.4.6), encoded by bin25_SPAdes_re-assembly_contigs.fa_assembly.RAST.CDS.2634 and bin25_SPAdes_re-assembly_contigs.fa_assembly.RAST.CDS.2634_mRNA.
- H2O + dUTP => PPi + 2 H+ + dUMP in the cytosol. dUTP nucleotidohydrolase (EC 3.6.1.23, 3.6.1.19), encoded by bin25_SPAdes_re-assembly_contigs.fa_assembly.RAST.CDS.2816_mRNA and bin25_SPAdes_re-assembly_contigs.fa_assembly.RAST.CDS.2816.
- H2O + dUMP => Phosphate + Deoxyuridine in the cytosol. 2'-Deoxyuridine 5'-monophosphate phosphohydrolase (EC 3.1.3.5), encoded by (bin25_SPAdes_re-assembly_contigs.fa_assembly.RAST.CDS.2677_mRNA and bin25_SPAdes_re-assembly_contigs.fa_assembly.RAST.CDS.2054_mRNA and bin25_SPAdes_re-assembly_contigs.fa_assembly.RAST.CDS.85 and bin25_SPAdes_re-assembly_contigs.fa_assembly.RAST.CDS.85_mRNA and bin25_SPAdes_re-assembly_contigs.fa_assembly.RAST.CDS.2054 and bin25_SPAdes_re-assembly_contigs.fa_assembly.RAST.CDS.259_mRNA and bin25_SPAdes_re-assembly_contigs.fa_assembly.RAST.CDS.259 and bin25_SPAdes_re-assembly_contigs.fa_assembly.RAST.CDS.2677) or (bin25_SPAdes_re-assembly_contigs.fa_assembly.RAST.CDS.231_mRNA and bin25_SPAdes_re-assembly_contigs.fa_assembly.RAST.CDS.231).
- ATP + Deoxyuridine => ADP + H+ + dUMP in the cytosol. ATP:deoxyuridine 5'-phosphotransferase (EC 2.7.1.21), encoded by bin25_SPAdes_re-assembly_contigs.fa_assembly.RAST.CDS.2109_mRNA and bin25_SPAdes_re-assembly_contigs.fa_assembly.RAST.CDS.2109.
- 5-10-Methylenetetrahydrofolate + dUMP => dTMP + Dihydrofolate in the cytosol. 5,10-Methylenetetrahydrofolate:dUMP C-methyltransferase (EC 2.1.1.45), encoded by bin25_SPAdes_re-assembly_contigs.fa_assembly.RAST.CDS.2941 and bin25_SPAdes_re-assembly_contigs.fa_assembly.RAST.CDS.2941_mRNA.
- H2O + dTMP => Phosphate + Thymidine in the cytosol. Thymidylate 5'-phosphohydrolase (EC 3.1.3.35, 3.1.3.5), encoded by (bin25_SPAdes_re-assembly_contigs.fa_assembly.RAST.CDS.2677_mRNA and bin25_SPAdes_re-assembly_contigs.fa_assembly.RAST.CDS.2054_mRNA and bin25_SPAdes_re-assembly_contigs.fa_assembly.RAST.CDS.85 and bin25_SPAdes_re-assembly_contigs.fa_assembly.RAST.CDS.85_mRNA and bin25_SPAdes_re-assembly_contigs.fa_assembly.RAST.CDS.2054 and bin25_SPAdes_re-assembly_contigs.fa_assembly.RAST.CDS.259_mRNA and bin25_SPAdes_re-assembly_contigs.fa_assembly.RAST.CDS.259 and bin25_SPAdes_re-assembly_contigs.fa_assembly.RAST.CDS.2677) or (bin25_SPAdes_re-assembly_contigs.fa_assembly.RAST.CDS.231_mRNA and bin25_SPAdes_re-assembly_contigs.fa_assembly.RAST.CDS.231).
- ATP + Thymidine => ADP + H+ + dTMP in the cytosol. ATP:thymidine 5'-phosphotransferase (EC 2.7.1.21), encoded by bin25_SPAdes_re-assembly_contigs.fa_assembly.RAST.CDS.2109_mRNA and bin25_SPAdes_re-assembly_contigs.fa_assembly.RAST.CDS.2109.
- ATP + H+ + dTMP => ADP + dTDP in the cytosol. ATP:dTMP phosphotransferase (EC 2.7.4.13, 2.7.4.9, 2.7.4.12), no gene assigned.
- ATP + dTDP <=> ADP + TTP in the cytosol. ATP:dTDP phosphotransferase (EC 2.7.4.6), encoded by bin25_SPAdes_re-assembly_contigs.fa_assembly.RAST.CDS.2634 and bin25_SPAdes_re-assembly_contigs.fa_assembly.RAST.CDS.2634_mRNA.
- TTP + Cytidine => CMP + H+ + dTDP in the cytosol. dTTP:cytidine 5'-phosphotransferase (EC 2.7.1.48), encoded by bin25_SPAdes_re-assembly_contigs.fa_assembly.RAST.CDS.700 and bin25_SPAdes_re-assembly_contigs.fa_assembly.RAST.CDS.700_mRNA.
- ATP + dCDP <=> ADP + dCTP in the cytosol. ATP:dCDP phosphotransferase (EC 2.7.4.6), encoded by bin25_SPAdes_re-assembly_contigs.fa_assembly.RAST.CDS.2634 and bin25_SPAdes_re-assembly_contigs.fa_assembly.RAST.CDS.2634_mRNA.
- dCTP + Cytidine <=> CMP + H+ + dCDP in the cytosol. dCTP:cytidine 5'-phosphotransferase (EC 2.7.1.48), encoded by bin25_SPAdes_re-assembly_contigs.fa_assembly.RAST.CDS.700 and bin25_SPAdes_re-assembly_contigs.fa_assembly.RAST.CDS.700_mRNA.
- ATP + H+ + dCMP <=> ADP + dCDP in the cytosol. ATP:dCMP phosphotransferase (EC 2.7.4.14, 2.7.4.25), encoded by bin25_SPAdes_re-assembly_contigs.fa_assembly.RAST.CDS.1102 and bin25_SPAdes_re-assembly_contigs.fa_assembly.RAST.CDS.1102_mRNA.
- H2O + H+ + dCTP => NH3 + dUTP in the cytosol. dCTP aminohydrolase (EC 3.5.4.13), encoded by bin25_SPAdes_re-assembly_contigs.fa_assembly.RAST.CDS.1931 and bin25_SPAdes_re-assembly_contigs.fa_assembly.RAST.CDS.1931_mRNA.
- dGTP + Cytidine <=> CMP + H+ + dGDP in the cytosol. dGTP:cytidine 5'-phosphotransferase (EC 2.7.1.48), encoded by bin25_SPAdes_re-assembly_contigs.fa_assembly.RAST.CDS.700 and bin25_SPAdes_re-assembly_contigs.fa_assembly.RAST.CDS.700_mRNA.
- UTP + Uridine => UDP + H+ + UMP in the cytosol. UTP:uridine 5'-phosphotransferase (EC 2.7.1.48), encoded by bin25_SPAdes_re-assembly_contigs.fa_assembly.RAST.CDS.700 and bin25_SPAdes_re-assembly_contigs.fa_assembly.RAST.CDS.700_mRNA.
- dATP + Cytidine <=> CMP + H+ + dADP in the cytosol. dATP:cytidine 5'-phosphotransferase (EC 2.7.1.48), encoded by bin25_SPAdes_re-assembly_contigs.fa_assembly.RAST.CDS.700 and bin25_SPAdes_re-assembly_contigs.fa_assembly.RAST.CDS.700_mRNA.
- H2O + ATP + L-Glutamine + UTP => ADP + Phosphate + L-Glutamate + CTP + 2 H+ in the cytosol. UTP:L-glutamine amido-ligase (ADP-forming) (EC 6.3.4.2), encoded by bin25_SPAdes_re-assembly_contigs.fa_assembly.RAST.CDS.510_mRNA and bin25_SPAdes_re-assembly_contigs.fa_assembly.RAST.CDS.510.
- H2O + CTP => PPi + CMP + 2 H+ in the cytosol. CTP diphosphohydrolase (diphosphate-forming) (EC 3.6.1.65, 3.6.1.-, 3.6.1.8), encoded by bin25_SPAdes_re-assembly_contigs.fa_assembly.RAST.CDS.1155_mRNA and bin25_SPAdes_re-assembly_contigs.fa_assembly.RAST.CDS.1155.
- ATP + NH3 + UTP => ADP + Phosphate + CTP + 2 H+ in the cytosol. UTP:ammonia ligase(ADP-forming) (EC 6.3.4.2), encoded by bin25_SPAdes_re-assembly_contigs.fa_assembly.RAST.CDS.510_mRNA and bin25_SPAdes_re-assembly_contigs.fa_assembly.RAST.CDS.510.
- ATP + UDP <=> ADP + UTP in the cytosol. ATP:UDP phosphotransferase (EC 2.7.4.6), encoded by bin25_SPAdes_re-assembly_contigs.fa_assembly.RAST.CDS.2634 and bin25_SPAdes_re-assembly_contigs.fa_assembly.RAST.CDS.2634_mRNA.
- CDP + trdrd => H2O + dCDP + trdox in the cytosol. 2'-Deoxycytidine diphosphate:oxidized-thioredoxin 2'-oxidoreductase (EC 1.17.4.1), no gene assigned.
- ATP + 2'-Deoxy-5-hydroxymethylcytidine-5'-diphosphate => ADP + 2'-Deoxy-5-hydroxymethylcytidine-5'-triphosphate in the cytosol. ATP:2'-deoxy-5-hydroxymethylcytidine-5'-diphosphate phosphotransferase (EC 2.7.4.6), encoded by bin25_SPAdes_re-assembly_contigs.fa_assembly.RAST.CDS.2634 and bin25_SPAdes_re-assembly_contigs.fa_assembly.RAST.CDS.2634_mRNA.
- H2O + dCMP => Phosphate + Deoxycytidine in the cytosol. 2'-Deoxycytidine 5'-monophosphate phosphohydrolase (EC 3.1.3.-, 3.1.3.5), encoded by (bin25_SPAdes_re-assembly_contigs.fa_assembly.RAST.CDS.2677_mRNA and bin25_SPAdes_re-assembly_contigs.fa_assembly.RAST.CDS.2054_mRNA and bin25_SPAdes_re-assembly_contigs.fa_assembly.RAST.CDS.85 and bin25_SPAdes_re-assembly_contigs.fa_assembly.RAST.CDS.85_mRNA and bin25_SPAdes_re-assembly_contigs.fa_assembly.RAST.CDS.2054 and bin25_SPAdes_re-assembly_contigs.fa_assembly.RAST.CDS.259_mRNA and bin25_SPAdes_re-assembly_contigs.fa_assembly.RAST.CDS.259 and bin25_SPAdes_re-assembly_contigs.fa_assembly.RAST.CDS.2677) or (bin25_SPAdes_re-assembly_contigs.fa_assembly.RAST.CDS.231_mRNA and bin25_SPAdes_re-assembly_contigs.fa_assembly.RAST.CDS.231).
- H2O + H+ + Deoxycytidine => NH3 + Deoxyuridine in the cytosol. Deoxycytidine aminohydrolase (EC 3.5.4.5, 3.5.4.14), encoded by bin25_SPAdes_re-assembly_contigs.fa_assembly.RAST.CDS.2160_mRNA and bin25_SPAdes_re-assembly_contigs.fa_assembly.RAST.CDS.1445_mRNA and bin25_SPAdes_re-assembly_contigs.fa_assembly.RAST.CDS.2160 and bin25_SPAdes_re-assembly_contigs.fa_assembly.RAST.CDS.1445.
- ATP + Pseudouridine => ADP + H+ + Pseudouridine 5'-phosphate in the cytosol. ATP:pseudouridine 5'-phosphotransferase (EC 2.7.1.83), encoded by bin25_SPAdes_re-assembly_contigs.fa_assembly.RAST.CDS.807_mRNA and bin25_SPAdes_re-assembly_contigs.fa_assembly.RAST.CDS.807.
- H2O + CMP => Phosphate + Cytidine in the cytosol. Cytidine-5'-monophosphate phosphohydrolase (EC 3.1.3.91, 3.1.3.5), encoded by (bin25_SPAdes_re-assembly_contigs.fa_assembly.RAST.CDS.2677_mRNA and bin25_SPAdes_re-assembly_contigs.fa_assembly.RAST.CDS.2054_mRNA and bin25_SPAdes_re-assembly_contigs.fa_assembly.RAST.CDS.85 and bin25_SPAdes_re-assembly_contigs.fa_assembly.RAST.CDS.85_mRNA and bin25_SPAdes_re-assembly_contigs.fa_assembly.RAST.CDS.2054 and bin25_SPAdes_re-assembly_contigs.fa_assembly.RAST.CDS.259_mRNA and bin25_SPAdes_re-assembly_contigs.fa_assembly.RAST.CDS.259 and bin25_SPAdes_re-assembly_contigs.fa_assembly.RAST.CDS.2677) or (bin25_SPAdes_re-assembly_contigs.fa_assembly.RAST.CDS.231_mRNA and bin25_SPAdes_re-assembly_contigs.fa_assembly.RAST.CDS.231).
- H2O + H+ + Cytidine => NH3 + Uridine in the cytosol. Cytidine aminohydrolase (EC 3.5.4.5), encoded by bin25_SPAdes_re-assembly_contigs.fa_assembly.RAST.CDS.2160_mRNA and bin25_SPAdes_re-assembly_contigs.fa_assembly.RAST.CDS.1445_mRNA and bin25_SPAdes_re-assembly_contigs.fa_assembly.RAST.CDS.2160 and bin25_SPAdes_re-assembly_contigs.fa_assembly.RAST.CDS.1445.
- Uracil + ribose-5-phosphate => H2O + Pseudouridine 5'-phosphate in the cytosol. uracil hydro-lyase (adding D-ribose 5-phosphate;pseudouridine-5'-phosphate-forming) (EC 4.2.1.70, 3.2.-.-), encoded by bin25_SPAdes_re-assembly_contigs.fa_assembly.RAST.CDS.930_mRNA and bin25_SPAdes_re-assembly_contigs.fa_assembly.RAST.CDS.930.
- Uracil + PRPP => PPi + H+ + UMP in the cytosol. UMP:diphosphate phospho-alpha-D-ribosyltransferase (EC 2.4.2.9), encoded by bin25_SPAdes_re-assembly_contigs.fa_assembly.RAST.CDS.599 and bin25_SPAdes_re-assembly_contigs.fa_assembly.RAST.CDS.599_mRNA.
- H2O + Hydrouracil => H+ + 3-Ureidopropanoate in the cytosol. 5,6-Dihydrouracil amidohydrolase (EC 3.5.2.2), encoded by bin25_SPAdes_re-assembly_contigs.fa_assembly.RAST.CDS.277.
- H2O + Dihydrothymine => H+ + 3-Ureidoisobutyrate in the cytosol. 5,6-Dihydrothymine amidohydrolase (EC 3.5.2.2), encoded by bin25_SPAdes_re-assembly_contigs.fa_assembly.RAST.CDS.277.
- L-Aspartate + Carbamoylphosphate => Phosphate + H+ + N-Carbamoyl-L-aspartate in the cytosol. Carbamoyl-phosphate:L-aspartate carbamoyltransferase (EC 2.1.3.2), no gene assigned.
- N-Carbamoyl-L-aspartate + H+ => S-Dihydroorotate + H2O in the cytosol. (S)-Dihydroorotate amidohydrolase (EC 3.5.2.3), no gene assigned.
- NAD + S-Dihydroorotate => NADH + H+ + Orotate in the cytosol. (S)-dihydroorotate:NAD+ oxidoreductase (EC 1.3.3.2, 1.3.1.14), no gene assigned.
- Orotate + PRPP => PPi + H+ + Orotidylic acid in the cytosol. Orotidine-5'-phosphate:diphosphate phospho-alpha-D-ribosyl-transferase (EC 2.4.2.10), no gene assigned.
- Orotidylic acid + H+ => CO2 + UMP in the cytosol. orotidine-5'-phosphate carboxy-lyase (UMP-forming) (EC 4.1.1.23), no gene assigned.